One subsystem of AGORA2 Salmonella enterica subsp enterica serovar Newport str Henan 3, a genome-scale metabolic model of Salmonella enterica subsp enterica serovar Newport str Henan 3, version 2.01: 48 reactions and 40 genes.

reaction | equation | compartment | EC | gene rule | PMID
alcophosphamide:NAD+ oxidoreductase | Aldophosphamide + H+ + NADH <=> Alcophosphamide + NAD+ | cytosol | - | G208_RS26565 or G208_RS32805 or WP_000864926.1 or G208_RS27465 or WP_000152553.1 | -
2-carboxybenzaldehyde dehydrogenase | H2O + NAD+ + o-Formylbenzoic acid <=> 2 H+ + NADH + Phthalate | cytosol | - | WP_000799940.1 or WP_001289141.1 or G208_RS40350 | -
2-Hydroxy-6-oxo-6-(2-carboxyphenyl)-hexa-2,4-dienoate hydrolase | 2-Hydroxy-6-oxo-6-(2-carboxyphenyl)-hexa-2,4-dienoate + H2O <=> H+ + 2-Oxopent-4-enoate + Phthalate | cytosol | - | G208_RS25160 | -
2-Hydroxy-6-oxo-(2-aminophenyl)-hexa-2,4-dienoate benzoylhydrolase | 2-Hydroxy-6-oxo-(2-aminophenyl)-hexa-2,4-dienoate + H2O <=> anthranilate + H+ + 2-Oxopent-4-enoate | cytosol | - | G208_RS25160 | -
2-Hydroxy-6-oxo-octa-2,4-dienoate acylhydrolase | 2-Hydroxy-6-oxo-octa-2,4-dienoate + H2O <=> H+ + 2-Oxopent-4-enoate + Propionate | cytosol | - | G208_RS25160 | -
2-chloro-2,5-dihydro-5-oxofuran-2-acetate lyase | H+ + 2,3,5-Trichloro-cis,cis-muconate <=> Hydrochloric Acid + 2,5-Dichloro-carboxymethylenebut-2-en-4-olide | cytosol | - | WP_001129708.1 | -
3-Chloro-cis,cis-muconate cycloisomerisation | 3-Chloro-cis,cis-muconate + H+ <=> Hydrochloric Acid + 4-Carboxymethylenebut-2-en-4-olide | cytosol | - | WP_001129708.1 | -
2,5-Dichloro-cis,cis-muconate synthase | Hydrochloric Acid + trans-2-Chlorodienelactone <=> 2,5-Dichloro-cis,cis-muconate + H+ | cytosol | - | WP_001129708.1 | -
Dichloromethane chloride-lyase (chloride-hydrolysing) | Dichloromethane + H2O <=> 2 Hydrochloric Acid + formaldehyde | cytosol | - | WP_000281718.1 or G208_RS35340 or G208_RS45880 | -
formaldehyde:NAD+ oxidoreductase (mycothiol-formylating) | formaldehyde + Mycothiol + NAD+ <=> H+ + NADH + S-Formylmycothiol | cytosol | - | WP_000799940.1 or WP_001289141.1 or G208_RS40350 | -
Cyclohexylamine:oxygen oxidoreductase (deaminating) | Cyclohexylamine + H2O + O2 => Cyclohexanone + Hydrogen peroxide + Ammonium | cytosol | - | WP_000989165.1 or G208_RS39840 | -
cyclohexane-1,2-dione acylhydrolase (decyclizing) | 6-Oxohexanoate + H+ <=> Cyclohexan-1,2-dione + H2O | cytosol | - | G208_RS44800 | -
Cyanohydrin benzaldehyde-lyase | Cyanohydrin <=> hydrogen cyanide + Ketone | cytosol | - | WP_001186140.1 | -
cis-2-Chloro-4-carboxymethylenebut-2-en-1,4-olide cis-trans-isomerase | cis-2-Chlorodienelactone <=> trans-2-Chlorodienelactone | cytosol | - | G208_RS44805 | -
cis-3-Chloro-2-propene-1-ol:NAD+ oxidoreductase | cis-3-Chloro-2-propene-1-ol + NAD+ <=> cis-3-Chloroallyl aldehyde + H+ + NADH | cytosol | - | G208_RS26565 or G208_RS32805 or WP_000864926.1 or WP_000152553.1 or G208_RS27465 | -
Cephalosporin-C acetylhdrolase | Cephalosporin C + H2O <=> Acetate + Deacetylcephalosporin C + H+ | cytosol | - | WP_000213959.1 | -
2,2-Dialkylglycine carboxylyase(amino-transferring) | 2,2-Dialkylglycine + 2 H+ + Pyruvate <=> L-alanine + CO2 + Dialkyl ketone | cytosol | - | WP_000780209.1 | -
Malonyl-CoA:3,4-dichloroaniline N-malonyltransferase | 3,4-Dichloroaniline + Malonyl-CoA <=> N-(3,4-Dichlorophenyl)-malonamate + CoA | cytosol | - | WP_000200326.1 or G208_RS27395 | -
5,6-dihydro-5-fluorouracil amidohydrolase | 5,6-Dihydro-5-fluorouracil + H2O <=> alpha-Fluoro-beta-ureidopropionic acid + H+ | cytosol | - | G208_RS39220 | -
5-deoxy-5-fluorocytidine aminohydrolase | 5-Deoxy-5-fluorocytidine + H2O + H+ <=> 5-Deoxy-5-fluorouridine + Ammonium | cytosol | - | G208_RS43085 | -
N-Formimino-L-aspartate iminohydrolase | H2O + N-Formimino-L-aspartate <=> N-Formyl-L-aspartate + Ammonium | cytosol | - | G208_RS43010 | -
ATP:5-fluorodeoxyuridine 5-phosphotransferase | 5-Fluorodeoxyuridine + ATP <=> 5-Fluorodeoxyuridine monophosphate + ADP | cytosol | - | WP_001173663.1 | -
5-fluoromuconolactone lyase (decyclizing) | 2-Fluoro-cis,cis-muconate + H+ <=> 5-Fluoromuconolactone | cytosol | - | WP_001129708.1 | -
ATP:5-fluorouridine 5-phosphotransferase | 5-Fluorouridine + ATP <=> 5-Fluorouridine monophosphate + ADP | cytosol | - | G208_RS36510 or WP_000806790.1 | -
5-fluorouridine monophosphate:diphosphate phospho-alpha-D-ribosyl-transferase | 5-Fluorouracil + H+ + 5-Phospho-alpha-D-ribose 1-diphosphate <=> 5-Fluorouridine monophosphate + Diphosphate | cytosol | - | WP_000334205.1 or G208_RS38645 | -
ATP:guanidinoethyyl-methyl-phosphate phosphotransferase | ATP + Guanidinoethyl methyl phosphate <=> ADP + H+ + N-Phosphoguanidinoethyl methyl phosphate | cytosol | - | WP_000529555.1 or G208_RS39345 | -
Trichloroethanol:NAD+ Oxidoreductase | Chloral Hydrate + H+ + NADH => Trichloroethanol + H2O + NAD+ | cytosol | 1.1.1.1 | WP_000864926.1 or WP_000152553.1 or G208_RS27465 or G208_RS32805 or G208_RS26565 | -
4-Hydroxymethylsalicylaldehyde: NAD+ Oxidoreductase | 2-Hydroxy-4-hydroxymethyl-benzaldehyde + H2O + NAD+ <=> 4-Hydroxymethylsalicylate + 2 H+ + NADH | cytosol | - | WP_001289141.1 or WP_000799940.1 or G208_RS40350 | -
1-Hydroxy-2-naphthaldehyde: NAD+ Oxidoreductase | 1-Hydroxy-2-naphthaldehyde + H2O + NAD+ <=> 1-Hydroxy-2-naphthoate + 2 H+ + NADH | cytosol | - | WP_000799940.1 or WP_001289141.1 or G208_RS40350 | -
2-hydroxy-6-oxocyclohexane-1-carbonyl-CoA hydrolase (decyclizing) | 6-Oxo-2-hydroxycyclohexane-1-carboxyl-CoA + H2O <=> 3-Hydroxypimelyl-CoA + H+ | cytosol | - | G208_RS44715 or WP_000425488.1 | -
6-oxocyclohex-1-ene-1-carbonyl-CoA hydrolase (decyclizing) | 6-Ketoxycyclohex-1-ene-1-carboxyl-CoA + 2 H2O <=> 3-Hydroxypimelyl-CoA + H+ | cytosol | - | G208_RS25160 | -
4-hydroxy-5-phenyltetrahydro-1,3-oxazin-2-one:NAD+ oxidoreductase | 4-Hydroxy-5-phenyltetrahydro-1,3-oxazin-2-one + NAD+ <=> 5-Phenyl-1,3-oxazinane-2,4-dione + H+ + NADH | cytosol | - | G208_RS32805 or G208_RS26565 or WP_000864926.1 or WP_000152553.1 or G208_RS27465 | -
3-Isopropylbut-3-enoyl-CoA thioesterase | 3-Isopropylbut-3-enoyl-CoA + H2O <=> 3-Isopropylbut-3-enoic acid + CoA + 2 H+ | cytosol | - | G208_RS44715 or WP_000425488.1 | -
4-Isopropenyl-2-oxy-cyclohexanecarboxyl-CoA Hydrolase | 4-Isopropenyl-2-ketocyclohexane-1-carboxyl-CoA + H2O <=> 3-Isopropenylpimelyl-CoA + H+ | cytosol | - | G208_RS25160 | -
2-Ketocyclohexane-1-carboxyl-CoA Hydrolase | 2-Oxocyclohexane-1-carbonyl-CoA + H2O <=> 2 H+ + Pimeloyl-CoA | cytosol | - | WP_000425488.1 or G208_RS44715 | -
ATP:5-methyldeoxycytidine-5-phosphate phosphotransferase | ATP + Deoxy-5-methylcytidylate <=> 5-Methyldeoxycytidine diphosphate + ADP | cytosol | - | WP_000224567.1 | -
3-Methylsalicylaldehyde: NAD+ Oxidoreductase | H2O + 2-Hydroxy-3-methylbenzaldehyde + NAD+ <=> 3-Methylsalicylate + 2 H+ + NADH | cytosol | - | G208_RS40350 or WP_001289141.1 or WP_000799940.1 | -
1-Naphthaldehyde: NAD+ Oxidoreductase | 1-Naphthaldehyde + H2O + NAD+ <=> alpha-Naphthoic acid + 2 H+ + NADH | cytosol | - | WP_001289141.1 or WP_000799940.1 or G208_RS40350 | -
2-Naphthaldehyde: NAD+ Oxidoreductase | 2-Naphthaldehyde + H2O + NAD+ <=> beta-Naphthoic acid + 2 H+ + NADH | cytosol | - | WP_000799940.1 or WP_001289141.1 or G208_RS40350 | -
6-Oxo-2-hydroxy-7-(4-chlorophenyl)-3,8,8-trichloroocta-2E,4E,7E-trienoate hydrolase | 6-Oxo-2-hydroxy-7-(4-chlorophenyl)-3,8,8-trichloroocta-2E,4E,7E- trienoate + H2O <=> 2-(4-Chlorophenyl)-3,3-dichloropropenoate + H+ + 2-Hydroxy-3-chloropenta-2,4-dienoate | cytosol | - | G208_RS25160 | -
Penicillin hydrolase | H2O + Penicillin <=> H+ + Penicilloic acid | cytosol | - | G208_RS39220 | -
Penicillin G Hydrolase | H2O + Penicillin G => Benzylpenicilloic acid + H+ | cytosol | - | G208_RS39220 | -
Paraoxon Hydrolase | H2O + Paraoxon <=> 4-nitrophenolate + Diethylphosphoric acid + H+ | cytosol | - | G208_RS42555 or WP_001530701.1 | -
Parathion Hydrolase | H2O + Parathion <=> 4-nitrophenolate + Diethylthiophosphoric acid + H+ | cytosol | - | WP_001530701.1 or G208_RS42555 | -
2-phenyl-1,3-propanediol monocarbamate:NAD+ oxidoreductase | 2-Phenyl-1,3-propanediol monocarbamate + NAD+ <=> 3-Carbamoyl-2-phenylpropionaldehyde + H+ + NADH | cytosol | - | G208_RS27465 or WP_000152553.1 or WP_000864926.1 or G208_RS26565 or G208_RS32805 | -
trans-3-Chloro-2-propene-1-ol:NAD+ oxidoreductase | NAD+ + trans-3-Chloro-2-propene-1-ol <=> H+ + NADH + trans-3-Chloroallyl aldehyde | cytosol | - | WP_000864926.1 or G208_RS27465 or WP_000152553.1 or G208_RS32805 or G208_RS26565 | -
6-thioinosine 5-monophosphate:NAD+ oxidoreductase | 6-Thioinosine 5-monophosphate + H2O + NAD+ <=> 6-Thioxanthine 5-monophosphate + H+ + NADH | cytosol | - | WP_000944174.1 | -
ATP:viomycin O-phosphotransferase | ATP + Viomycin <=> ADP + H+ + O-Phosphoviomycin | cytosol | - | G208_RS31645 or WP_000002900.1 | -

Subsystem: Xenobiotics metabolism